# Biosynthesis of secondary metabolites - Maritalea myrionectae (part 1 of 2)
KEGG pathway mmyr01110
Organism: Maritalea myrionectae (Prokaryotes > Bacteria > Alphaproteobacteria > Maritalea)
Derived from the reference map by orthology, which does not show that the pathway is active here.
Class: Pathway map

Valine/isoleucine biosynthesis, pyruvate => valine / 2-oxobutanoate => isoleucine (module M00019, complete in this genome)
(1) Pyruvate <=> (S)-2-Acetolactate. (S)-2-Acetolactate + CO2 <=> 2 Pyruvate (R00226, EC 2.2.1.6). Catalysed by acetolactate synthase I/II/III large subunit: MXMO3_01470, MXMO3_02995; acetolactate synthase I/III small subunit: MXMO3_01471.
(2) (S)-2-Acetolactate <=> 3-Hydroxy-3-methyl-2-oxobutanoic acid (R05071, EC 1.1.1.86). Catalysed by ketol-acid reductoisomerase: MXMO3_01480.
(3) 3-Hydroxy-3-methyl-2-oxobutanoic acid <=> (R)-2,3-Dihydroxy-3-methylbutanoate. (R)-2,3-Dihydroxy-3-methylbutanoate + NADP+ <=> 3-Hydroxy-3-methyl-2-oxobutanoic acid + NADPH + H+ (R04440, EC 1.1.1.86). Catalysed by ketol-acid reductoisomerase: MXMO3_01480.
Alternative to steps 2-3: (S)-2-Acetolactate => (R)-2,3-Dihydroxy-3-methylbutanoate. (R)-2,3-Dihydroxy-3-methylbutanoate + NADP+ <=> (S)-2-Acetolactate + NADPH + H+ (R04439, EC 1.1.1.86). Catalysed by ketol-acid reductoisomerase: MXMO3_01480.
(4) (R)-2,3-Dihydroxy-3-methylbutanoate <=> 3-Methyl-2-oxobutanoic acid. (R)-2,3-Dihydroxy-3-methylbutanoate <=> 3-Methyl-2-oxobutanoic acid + H2O (R04441, EC 4.2.1.9). Catalysed by dihydroxy-acid dehydratase: MXMO3_02201.
(5) 3-Methyl-2-oxobutanoic acid <=> L-Valine. L-Valine + 2-Oxoglutarate <=> 3-Methyl-2-oxobutanoic acid + L-Glutamate (R01214, EC 2.6.1.42). Catalysed by branched-chain amino acid aminotransferase: MXMO3_01278.
(6) New starting compound: 2-Oxobutanoate <=> (S)-2-Aceto-2-hydroxybutanoate. Pyruvate + 2-Oxobutanoate <=> (S)-2-Aceto-2-hydroxybutanoate + CO2 (R08648, EC 2.2.1.6). Catalysed by acetolactate synthase I/II/III large subunit: MXMO3_01470, MXMO3_02995; acetolactate synthase I/III small subunit: MXMO3_01471.
(7) (S)-2-Aceto-2-hydroxybutanoate <=> (R)-3-Hydroxy-3-methyl-2-oxopentanoate (R05069, EC 1.1.1.86). Catalysed by ketol-acid reductoisomerase: MXMO3_01480.
(8) (R)-3-Hydroxy-3-methyl-2-oxopentanoate <=> (R)-2,3-Dihydroxy-3-methylpentanoate. (R)-2,3-Dihydroxy-3-methylpentanoate + NADP+ <=> (R)-3-Hydroxy-3-methyl-2-oxopentanoate + NADPH + H+ (R05068, EC 1.1.1.86). Catalysed by ketol-acid reductoisomerase: MXMO3_01480.
(9) (R)-2,3-Dihydroxy-3-methylpentanoate <=> (S)-3-Methyl-2-oxopentanoic acid. (R)-2,3-Dihydroxy-3-methylpentanoate <=> (S)-3-Methyl-2-oxopentanoic acid + H2O (R05070, EC 4.2.1.9). Catalysed by dihydroxy-acid dehydratase: MXMO3_02201.
(10) (S)-3-Methyl-2-oxopentanoic acid <=> L-Isoleucine. L-Isoleucine + 2-Oxoglutarate <=> (S)-3-Methyl-2-oxopentanoic acid + L-Glutamate (R02199, EC 2.6.1.42). Catalysed by branched-chain amino acid aminotransferase: MXMO3_01278.

Shikimate pathway, phosphoenolpyruvate + erythrose-4P => chorismate (module M00022, complete in this genome)
(1) Phosphoenolpyruvate + D-Erythrose 4-phosphate <=> 2-Dehydro-3-deoxy-D-arabino-heptonate 7-phosphate. Phosphoenolpyruvate + D-Erythrose 4-phosphate + H2O <=> 2-Dehydro-3-deoxy-D-arabino-heptonate 7-phosphate + Orthophosphate (R01826, EC 2.5.1.54). Catalysed by 3-deoxy-7-phosphoheptulonate synthase: MXMO3_02528.
(2) 2-Dehydro-3-deoxy-D-arabino-heptonate 7-phosphate <=> 3-Dehydroquinate. 2-Dehydro-3-deoxy-D-arabino-heptonate 7-phosphate <=> 3-Dehydroquinate + Orthophosphate (R03083, EC 4.2.3.4). Catalysed by 3-dehydroquinate synthase: MXMO3_00587.
(3) 3-Dehydroquinate <=> 3-Dehydroshikimate. 3-Dehydroquinate <=> 3-Dehydroshikimate + H2O (R03084, EC 4.2.1.10). Catalysed by 3-dehydroquinate dehydratase II: MXMO3_01986.
(4) 3-Dehydroshikimate <=> Shikimate. Shikimate + NADP+ <=> 3-Dehydroshikimate + NADPH + H+ (R02413, EC 1.1.1.25). Catalysed by shikimate dehydrogenase: MXMO3_00291.
(5) Shikimate <=> Shikimate 3-phosphate. ATP + Shikimate <=> ADP + Shikimate 3-phosphate (R02412, EC 2.7.1.71). Catalysed by shikimate kinase: MXMO3_00588.
(6) Shikimate 3-phosphate <=> 5-O-(1-Carboxyvinyl)-3-phosphoshikimate. Phosphoenolpyruvate + Shikimate 3-phosphate <=> Orthophosphate + 5-O-(1-Carboxyvinyl)-3-phosphoshikimate (R03460, EC 2.5.1.19). Catalysed by 3-phosphoshikimate 1-carboxyvinyltransferase: MXMO3_03409.
(7) 5-O-(1-Carboxyvinyl)-3-phosphoshikimate <=> Chorismate. 5-O-(1-Carboxyvinyl)-3-phosphoshikimate <=> Chorismate + Orthophosphate (R01714, EC 4.2.3.5). Catalysed by chorismate synthase: MXMO3_02683.

Tryptophan biosynthesis, chorismate => tryptophan (module M00023, complete in this genome)
(1) Chorismate <=> Anthranilate. Chorismate + Ammonia <=> Anthranilate + Pyruvate + H2O (R00985, EC 4.1.3.27). Catalysed by anthranilate synthase component I: MXMO3_02085; anthranilate synthase component II: MXMO3_02084. Alternatively: Chorismate + L-Glutamine <=> Anthranilate + Pyruvate + L-Glutamate (R00986, EC 4.1.3.27). Catalysed by anthranilate synthase component I: MXMO3_02085; anthranilate synthase component II: MXMO3_02084.
(2) Anthranilate <=> N-(5-Phospho-D-ribosyl)anthranilate. N-(5-Phospho-D-ribosyl)anthranilate + Diphosphate <=> Anthranilate + 5-Phospho-alpha-D-ribose 1-diphosphate (R01073, EC 2.4.2.18). Catalysed by anthranilate phosphoribosyltransferase: MXMO3_02083.
(3) N-(5-Phospho-D-ribosyl)anthranilate <=> 1-(2-Carboxyphenylamino)-1-deoxy-D-ribulose 5-phosphate (R03509, EC 5.3.1.24). Catalysed by phosphoribosylanthranilate isomerase: MXMO3_03415.
(4) 1-(2-Carboxyphenylamino)-1-deoxy-D-ribulose 5-phosphate <=> Indoleglycerol phosphate. 1-(2-Carboxyphenylamino)-1-deoxy-D-ribulose 5-phosphate <=> Indoleglycerol phosphate + CO2 + H2O (R03508, EC 4.1.1.48). Catalysed by indole-3-glycerol phosphate synthase: MXMO3_02082.
(5) Indoleglycerol phosphate <=> L-Tryptophan. L-Serine + Indoleglycerol phosphate <=> L-Tryptophan + D-Glyceraldehyde 3-phosphate + H2O (R02722, EC 4.2.1.20). Catalysed by tryptophan synthase alpha chain: MXMO3_03417; tryptophan synthase beta chain: MXMO3_03416.

Glyoxylate cycle (module M00012, complete in this genome)
(1) Acetyl-CoA + Oxaloacetate <=> Citrate. Citrate + CoA <=> Acetyl-CoA + H2O + Oxaloacetate (R00351, EC 2.3.3.1). Catalysed by citrate synthase: MXMO3_02071.
(2) Citrate <=> cis-Aconitate. Citrate <=> cis-Aconitate + H2O (R01325, EC 4.2.1.3). Catalysed by aconitate hydratase: MXMO3_00342.
(3) cis-Aconitate <=> Isocitrate. Isocitrate <=> cis-Aconitate + H2O (R01900, EC 4.2.1.3). Catalysed by aconitate hydratase: MXMO3_00342.
(4) Isocitrate <=> Glyoxylate. Isocitrate <=> Succinate + Glyoxylate (R00479, EC 4.1.3.1). Catalysed by isocitrate/methylisocitrate lyase: MXMO3_00229.
(5) Acetyl-CoA + Glyoxylate <=> (S)-Malate. (S)-Malate + CoA <=> Acetyl-CoA + H2O + Glyoxylate (R00472, EC 2.3.3.9). Catalysed by malate synthase: MXMO3_03028.
(6) (S)-Malate <=> Oxaloacetate. (S)-Malate + NAD+ <=> Oxaloacetate + NADH + H+ (R00342, EC 1.1.1.37). Catalysed by malate dehydrogenase: MXMO3_00453.

Leucine biosynthesis, 2-oxoisovalerate => 2-oxoisocaproate (module M00432, complete in this genome)
(1) 3-Methyl-2-oxobutanoic acid + Acetyl-CoA <=> alpha-Isopropylmalate. alpha-Isopropylmalate + CoA <=> Acetyl-CoA + 3-Methyl-2-oxobutanoic acid + H2O (R01213, EC 2.3.3.13). Catalysed by 2-isopropylmalate synthase: MXMO3_01483, MXMO3_02518.
(2) alpha-Isopropylmalate <=> (2R,3S)-3-Isopropylmalate. alpha-Isopropylmalate <=> 2-Isopropylmaleate + H2O (R03968, EC 4.2.1.33). Catalysed by 3-isopropylmalate/(R)-2-methylmalate dehydratase large subunit: MXMO3_00428; 3-isopropylmalate/(R)-2-methylmalate dehydratase small subunit: MXMO3_00434. Then: (2R,3S)-3-Isopropylmalate <=> 2-Isopropylmaleate + H2O (R04001, EC 4.2.1.33). Catalysed by 3-isopropylmalate/(R)-2-methylmalate dehydratase large subunit: MXMO3_00428; 3-isopropylmalate/(R)-2-methylmalate dehydratase small subunit: MXMO3_00434.
(3) (2R,3S)-3-Isopropylmalate => 4-Methyl-2-oxopentanoate. (2R,3S)-3-Isopropylmalate + NAD+ <=> (2S)-2-Isopropyl-3-oxosuccinate + NADH + H+ (R04426, EC 1.1.1.85). Catalysed by 3-isopropylmalate dehydrogenase: MXMO3_00438. Then: 4-Methyl-2-oxopentanoate + CO2 <=> (2S)-2-Isopropyl-3-oxosuccinate (R01652). Non-enzymatic.

Cysteine biosynthesis, serine => cysteine (module M00021, complete in this genome)
(1) L-Serine <=> O-Acetyl-L-serine. L-Serine + Acetyl-CoA <=> O-Acetyl-L-serine + CoA (R00586, EC 2.3.1.30). Catalysed by serine O-acetyltransferase: MXMO3_01628.
(2) O-Acetyl-L-serine + Hydrogen sulfide <=> L-Cysteine. O-Acetyl-L-serine + Hydrogen sulfide <=> L-Cysteine + Acetate (R00897, EC 2.5.1.47). Catalysed by cysteine synthase: MXMO3_02221.

Histidine biosynthesis, PRPP => histidine (module M00026, partly present)
(1) 5-Phospho-alpha-D-ribose 1-diphosphate <=> 1-(5-Phospho-D-ribosyl)-ATP. 1-(5-Phospho-D-ribosyl)-ATP + Diphosphate <=> ATP + 5-Phospho-alpha-D-ribose 1-diphosphate (R01071, EC 2.4.2.17). Catalysed by ATP phosphoribosyltransferase: MXMO3_02815; ATP phosphoribosyltransferase regulatory subunit: MXMO3_02816.
(2) 1-(5-Phospho-D-ribosyl)-ATP <=> Phosphoribosyl-AMP. 1-(5-Phospho-D-ribosyl)-ATP + H2O <=> Phosphoribosyl-AMP + Diphosphate (R04035, EC 3.6.1.31). Catalysed by phosphoribosyl-ATP pyrophosphohydrolase: MXMO3_00268.
(3) Phosphoribosyl-AMP <=> 5-(5-Phospho-D-ribosylaminoformimino)-1-(5-phosphoribosyl)-imidazole-4-carboxamide. Phosphoribosyl-AMP + H2O <=> 5-(5-Phospho-D-ribosylaminoformimino)-1-(5-phosphoribosyl)-imidazole-4-carboxamide (R04037, EC 3.5.4.19). Catalysed by phosphoribosyl-AMP cyclohydrolase: MXMO3_01638.
(4) 5-(5-Phospho-D-ribosylaminoformimino)-1-(5-phosphoribosyl)-imidazole-4-carboxamide <=> N-(5'-Phospho-D-1'-ribulosylformimino)-5-amino-1-(5''-phospho-D-ribosyl)-4-imidazolecarboxamide (R04640, EC 5.3.1.16). Catalysed by phosphoribosylformimino-5-aminoimidazole carboxamide ribotide isomerase: MXMO3_00271.
(5) N-(5'-Phospho-D-1'-ribulosylformimino)-5-amino-1-(5''-phospho-D-ribosyl)-4-imidazolecarboxamide <=> D-erythro-1-(Imidazol-4-yl)glycerol 3-phosphate. N-(5'-Phospho-D-1'-ribulosylformimino)-5-amino-1-(5''-phospho-D-ribosyl)-4-imidazolecarboxamide + L-Glutamine <=> D-erythro-1-(Imidazol-4-yl)glycerol 3-phosphate + 1-(5'-Phosphoribosyl)-5-amino-4-imidazolecarboxamide + L-Glutamate (R04558, EC 4.3.2.10). Catalysed by imidazole glycerol-phosphate synthase subunit HisF: MXMO3_00269; imidazole glycerol-phosphate synthase subunit HisH: MXMO3_00272.
(6) D-erythro-1-(Imidazol-4-yl)glycerol 3-phosphate <=> 3-(Imidazol-4-yl)-2-oxopropyl phosphate. D-erythro-1-(Imidazol-4-yl)glycerol 3-phosphate <=> 3-(Imidazol-4-yl)-2-oxopropyl phosphate + H2O (R03457, EC 4.2.1.19). Catalysed by imidazoleglycerol-phosphate dehydratase: MXMO3_00274.
(7) 3-(Imidazol-4-yl)-2-oxopropyl phosphate <=> L-Histidinol phosphate. L-Histidinol phosphate + 2-Oxoglutarate <=> 3-(Imidazol-4-yl)-2-oxopropyl phosphate + L-Glutamate (R03243, EC 2.6.1.9). Catalysed by histidinol-phosphate aminotransferase: MXMO3_00503.
(8) L-Histidinol phosphate <=> L-Histidinol. Reaction R03013. No gene is listed for this step.
(9) L-Histidinol <=> L-Histidinal. L-Histidinol + NAD+ <=> L-Histidinal + NADH + H+ (R03012, EC 1.1.1.23). Catalysed by histidinol dehydrogenase: MXMO3_02894.
(10) L-Histidinal <=> L-Histidine. L-Histidinal + H2O + NAD+ <=> L-Histidine + NADH + H+ (R01163, EC 1.1.1.23). Catalysed by histidinol dehydrogenase: MXMO3_02894.

Riboflavin biosynthesis, plants and bacteria, GTP => riboflavin/FMN/FAD (module M00125, partly present)
(1) GTP <=> 2,5-Diamino-6-(5-phospho-D-ribosylamino)pyrimidin-4(3H)-one. GTP + 4 H2O <=> Formate + 2,5-Diamino-6-(5-phospho-D-ribosylamino)pyrimidin-4(3H)-one + 2 Orthophosphate (R00425, EC 3.5.4.25). Catalysed by 3,4-dihydroxy 2-butanone 4-phosphate synthase / GTP cyclohydrolase II: MXMO3_01200.
(2) 2,5-Diamino-6-(5-phospho-D-ribosylamino)pyrimidin-4(3H)-one <=> 5-Amino-6-(5'-phosphoribosylamino)uracil. 2,5-Diamino-6-(5-phospho-D-ribosylamino)pyrimidin-4(3H)-one + H2O <=> 5-Amino-6-(5'-phosphoribosylamino)uracil + Ammonia (R03459, EC 3.5.4.26). Catalysed by diaminohydroxyphosphoribosylaminopyrimidine deaminase / 5-amino-6-(5-phosphoribosylamino)uracil reductase: MXMO3_01198.
(3) 5-Amino-6-(5'-phosphoribosylamino)uracil <=> 5-Amino-6-(5'-phospho-D-ribitylamino)uracil. 5-Amino-6-(5'-phospho-D-ribitylamino)uracil + NADP+ <=> 5-Amino-6-(5'-phosphoribosylamino)uracil + NADPH + H+ (R03458, EC 1.1.1.193). Catalysed by diaminohydroxyphosphoribosylaminopyrimidine deaminase / 5-amino-6-(5-phosphoribosylamino)uracil reductase: MXMO3_01198.
(4) 5-Amino-6-(5'-phospho-D-ribitylamino)uracil <=> 5-Amino-6-(1-D-ribitylamino)uracil. Reaction R07280. No gene is listed for this step.
(5) New starting compound: D-Ribulose 5-phosphate <=> L-3,4-Dihydroxybutan-2-one 4-phosphate. D-Ribulose 5-phosphate <=> L-3,4-Dihydroxybutan-2-one 4-phosphate + Formate (R07281, EC 4.1.99.12). Catalysed by 3,4-dihydroxy 2-butanone 4-phosphate synthase / GTP cyclohydrolase II: MXMO3_01200.
(6) 5-Amino-6-(1-D-ribitylamino)uracil + L-3,4-Dihydroxybutan-2-one 4-phosphate <=> 6,7-Dimethyl-8-(D-ribityl)lumazine. 5-Amino-6-(1-D-ribitylamino)uracil + L-3,4-Dihydroxybutan-2-one 4-phosphate <=> 6,7-Dimethyl-8-(D-ribityl)lumazine + 2 H2O + Orthophosphate (R04457, EC 2.5.1.78). Catalysed by 6,7-dimethyl-8-ribityllumazine synthase: MXMO3_01201.
(7) 6,7-Dimethyl-8-(D-ribityl)lumazine <=> Riboflavin. 2 6,7-Dimethyl-8-(D-ribityl)lumazine <=> Riboflavin + 5-Amino-6-(1-D-ribitylamino)uracil (R00066, EC 2.5.1.9). Catalysed by riboflavin synthase: MXMO3_01199.
(8) Riboflavin <=> FMN. ATP + Riboflavin <=> ADP + FMN (R00549, EC 2.7.1.26). Catalysed by riboflavin kinase: MXMO3_03578; riboflavin kinase / FMN adenylyltransferase: MXMO3_02801.
(9) FMN <=> FAD. ATP + FMN <=> Diphosphate + FAD (R00161, EC 2.7.7.2). Catalysed by riboflavin kinase / FMN adenylyltransferase: MXMO3_02801.

Heme biosynthesis, plants and bacteria, glutamate => heme (module M00121, partly present)
(1) L-Glutamate <=> L-Glutamyl-tRNA(Glu). tRNA(Glu) + L-Glutamate + ATP <=> L-Glutamyl-tRNA(Glu) + Diphosphate + AMP (R05578, EC 6.1.1.17). Catalysed by glutamyl-tRNA synthetase: MXMO3_02072, MXMO3_02525.
(2) L-Glutamyl-tRNA(Glu) <=> (S)-4-Amino-5-oxopentanoate. Reaction R04109. No gene is listed for this step.
(3) (S)-4-Amino-5-oxopentanoate <=> 5-Aminolevulinate. Reaction R02272. No gene is listed for this step.
(4) 5-Aminolevulinate <=> Porphobilinogen. 2 5-Aminolevulinate <=> Porphobilinogen + 2 H2O (R00036, EC 4.2.1.24). Catalysed by porphobilinogen synthase: MXMO3_02289.
(5) Porphobilinogen <=> Hydroxymethylbilane. 4 Porphobilinogen + H2O <=> Hydroxymethylbilane + 4 Ammonia (R00084, EC 2.5.1.61). Catalysed by hydroxymethylbilane synthase: MXMO3_00409.
(6) Hydroxymethylbilane <=> Uroporphyrinogen III. Hydroxymethylbilane <=> Uroporphyrinogen III + H2O (R03165, EC 4.2.1.75). Catalysed by uroporphyrinogen-III synthase: MXMO3_00408, MXMO3_03599.
(7) Uroporphyrinogen III <=> Coproporphyrinogen III. Uroporphyrinogen III <=> Coproporphyrinogen III + 4 CO2 (R03197, EC 4.1.1.37). Catalysed by uroporphyrinogen decarboxylase: MXMO3_00294.
(8) Coproporphyrinogen III <=> Protoporphyrinogen IX. Coproporphyrinogen III + Oxygen <=> Protoporphyrinogen IX + 2 CO2 + 2 H2O (R03220, EC 1.3.3.3). Catalysed by coproporphyrinogen III oxidase: MXMO3_01253. Alternatively: Coproporphyrinogen III + 2 S-Adenosyl-L-methionine <=> Protoporphyrinogen IX + 2 CO2 + 2 L-Methionine + 2 5'-Deoxyadenosine (R06895, EC 1.3.98.3). Catalysed by oxygen-independent coproporphyrinogen III oxidase: MXMO3_01205.
(9) Protoporphyrinogen IX => Protoporphyrin. Protoporphyrinogen IX + 3 Acceptor <=> Protoporphyrin + 3 Reduced acceptor (R12605, EC 1.3.99.-). Catalysed by protoporphyrinogen IX oxidase: MXMO3_00295.
(10) Protoporphyrin <=> Heme. Protoporphyrin + Fe2+ <=> Heme + 2 H+ (R00310, EC 4.98.1.1). Catalysed by protoporphyrin/coproporphyrin ferrochelatase: MXMO3_00704.

Lysine biosynthesis, DAP aminotransferase pathway, aspartate => lysine (module M00527, partly present)
(1) L-Aspartate <=> 4-Phospho-L-aspartate. ATP + L-Aspartate <=> ADP + 4-Phospho-L-aspartate (R00480, EC 2.7.2.4). Catalysed by aspartate kinase: MXMO3_00615.
(2) 4-Phospho-L-aspartate <=> L-Aspartate 4-semialdehyde. L-Aspartate 4-semialdehyde + Orthophosphate + NADP+ <=> 4-Phospho-L-aspartate + NADPH + H+ (R02291, EC 1.2.1.11). Catalysed by aspartate-semialdehyde dehydrogenase: MXMO3_00440.
(3) L-Aspartate 4-semialdehyde <=> (2S,4S)-4-Hydroxy-2,3,4,5-tetrahydrodipicolinate. L-Aspartate 4-semialdehyde + Pyruvate <=> (2S,4S)-4-Hydroxy-2,3,4,5-tetrahydrodipicolinate + H2O (R10147, EC 4.3.3.7). Catalysed by 4-hydroxy-tetrahydrodipicolinate synthase: MXMO3_00935, MXMO3_02309, MXMO3_03687.
(4) (2S,4S)-4-Hydroxy-2,3,4,5-tetrahydrodipicolinate <=> 2,3,4,5-Tetrahydrodipicolinate. 2,3,4,5-Tetrahydrodipicolinate + NAD+ + H2O <=> (2S,4S)-4-Hydroxy-2,3,4,5-tetrahydrodipicolinate + NADH + H+ (R04198, EC 1.17.1.8). Catalysed by 4-hydroxy-tetrahydrodipicolinate reductase: MXMO3_00262. Alternatively: 2,3,4,5-Tetrahydrodipicolinate + NADP+ + H2O <=> (2S,4S)-4-Hydroxy-2,3,4,5-tetrahydrodipicolinate + NADPH + H+ (R04199, EC 1.17.1.8). Catalysed by 4-hydroxy-tetrahydrodipicolinate reductase: MXMO3_00262.
(5) 2,3,4,5-Tetrahydrodipicolinate <=> LL-2,6-Diaminoheptanedioate. Reaction R07613. No gene is listed for this step.
(6) LL-2,6-Diaminoheptanedioate <=> meso-2,6-Diaminoheptanedioate (R02735, EC 5.1.1.7). Catalysed by diaminopimelate epimerase: MXMO3_00332.
(7) meso-2,6-Diaminoheptanedioate <=> L-Lysine. meso-2,6-Diaminoheptanedioate <=> L-Lysine + CO2 (R00451, EC 4.1.1.20). Catalysed by diaminopimelate decarboxylase: MXMO3_00513.

C5 isoprenoid biosynthesis, non-mevalonate pathway (module M00096, partly present)
(1) D-Glyceraldehyde 3-phosphate + Pyruvate <=> 1-Deoxy-D-xylulose 5-phosphate. Pyruvate + D-Glyceraldehyde 3-phosphate <=> 1-Deoxy-D-xylulose 5-phosphate + CO2 (R05636, EC 2.2.1.7). Catalysed by 1-deoxy-D-xylulose-5-phosphate synthase: MXMO3_00753.
(2) 1-Deoxy-D-xylulose 5-phosphate <=> 2-C-Methyl-D-erythritol 4-phosphate. Reaction R05688. No gene is listed for this step.
(3) 2-C-Methyl-D-erythritol 4-phosphate <=> 4-(Cytidine 5'-diphospho)-2-C-methyl-D-erythritol. 2-C-Methyl-D-erythritol 4-phosphate + CTP <=> 4-(Cytidine 5'-diphospho)-2-C-methyl-D-erythritol + Diphosphate (R05633, EC 2.7.7.60). Catalysed by 2-C-methyl-D-erythritol 4-phosphate cytidylyltransferase / 2-C-methyl-D-erythritol 2,4-cyclodiphosphate synthase: MXMO3_02103.
(4) 4-(Cytidine 5'-diphospho)-2-C-methyl-D-erythritol <=> 2-Phospho-4-(cytidine 5'-diphospho)-2-C-methyl-D-erythritol. 4-(Cytidine 5'-diphospho)-2-C-methyl-D-erythritol + ATP <=> 2-Phospho-4-(cytidine 5'-diphospho)-2-C-methyl-D-erythritol + ADP (R05634, EC 2.7.1.148). Catalysed by 4-diphosphocytidyl-2-C-methyl-D-erythritol kinase: MXMO3_02718.
(5) 2-Phospho-4-(cytidine 5'-diphospho)-2-C-methyl-D-erythritol <=> 2-C-Methyl-D-erythritol 2,4-cyclodiphosphate. 2-Phospho-4-(cytidine 5'-diphospho)-2-C-methyl-D-erythritol <=> 2-C-Methyl-D-erythritol 2,4-cyclodiphosphate + CMP (R05637, EC 4.6.1.12). Catalysed by 2-C-methyl-D-erythritol 4-phosphate cytidylyltransferase / 2-C-methyl-D-erythritol 2,4-cyclodiphosphate synthase: MXMO3_02103.
(6) 2-C-Methyl-D-erythritol 2,4-cyclodiphosphate <=> 1-Hydroxy-2-methyl-2-butenyl 4-diphosphate. 2-C-Methyl-D-erythritol 2,4-cyclodiphosphate + 2 Reduced ferredoxin <=> 1-Hydroxy-2-methyl-2-butenyl 4-diphosphate + H2O + 2 Oxidized ferredoxin (R08689, EC 1.17.7.1). Catalysed by (E)-4-hydroxy-3-methylbut-2-enyl-diphosphate synthase: MXMO3_00492. Alternatively: 1-Hydroxy-2-methyl-2-butenyl 4-diphosphate + H2O + Oxidized flavodoxin <=> 2-C-Methyl-D-erythritol 2,4-cyclodiphosphate + Reduced flavodoxin (R10859, EC 1.17.7.3). Catalysed by (E)-4-hydroxy-3-methylbut-2-enyl-diphosphate synthase: MXMO3_00492.
(7) 1-Hydroxy-2-methyl-2-butenyl 4-diphosphate <=> Isopentenyl diphosphate. 1-Hydroxy-2-methyl-2-butenyl 4-diphosphate + 2 Reduced ferredoxin + 2 H+ <=> Isopentenyl diphosphate + 2 Oxidized ferredoxin + H2O (R05884, EC 1.17.7.4). Catalysed by 4-hydroxy-3-methylbut-2-en-1-yl diphosphate reductase: MXMO3_02703.
(8) Isopentenyl diphosphate <=> Dimethylallyl diphosphate. Reaction R01123. No gene is listed for this step.

Siroheme biosynthesis, glutamyl-tRNA => siroheme (module M00846, partly present)
(1) L-Glutamyl-tRNA(Glu) <=> (S)-4-Amino-5-oxopentanoate. Reaction R04109. No gene is listed for this step.
(2) (S)-4-Amino-5-oxopentanoate <=> 5-Aminolevulinate. Reaction R02272. No gene is listed for this step.
(3) 5-Aminolevulinate <=> Porphobilinogen. Reaction R00036 (MXMO3_02289), as in step 4 of module M00121.
(4) Porphobilinogen <=> Hydroxymethylbilane. Reaction R00084 (MXMO3_00409), as in step 5 of module M00121.
(5) Hydroxymethylbilane <=> Uroporphyrinogen III. Reaction R03165 (MXMO3_00408, MXMO3_03599), as in step 6 of module M00121.
(6) Uroporphyrinogen III <=> Precorrin 2. 2 S-Adenosyl-L-methionine + Uroporphyrinogen III <=> 2 S-Adenosyl-L-homocysteine + Precorrin 2 (R03194, EC 2.1.1.107). Catalysed by uroporphyrin-III C-methyltransferase / precorrin-2 dehydrogenase / sirohydrochlorin ferrochelatase: MXMO3_01506, MXMO3_02347; uroporphyrin-III C-methyltransferase: MXMO3_03146.
(7) Precorrin 2 <=> Sirohydrochlorin. Precorrin 2 + NAD+ <=> Sirohydrochlorin + NADH + H+ (R03947, EC 1.3.1.76). Catalysed by uroporphyrin-III C-methyltransferase / precorrin-2 dehydrogenase / sirohydrochlorin ferrochelatase: MXMO3_01506, MXMO3_02347.
(8) Sirohydrochlorin <=> Siroheme. Siroheme + 2 H+ <=> Fe2+ + Sirohydrochlorin (R02864, EC 4.99.1.4). Catalysed by uroporphyrin-III C-methyltransferase / precorrin-2 dehydrogenase / sirohydrochlorin ferrochelatase: MXMO3_01506, MXMO3_02347.

Ubiquinone biosynthesis, O2-independent, prokaryotes, chorismate (+ polyprenyl-PP) => ubiquinol (module M00989, partly present)
(1) Chorismate <=> 4-Hydroxybenzoate. Reaction R01302. No gene is listed for this step.
(2) 4-Hydroxybenzoate + all-trans-Polyprenyl diphosphate <=> 4-Hydroxy-3-polyprenylbenzoate. all-trans-Polyprenyl diphosphate + 4-Hydroxybenzoate <=> 4-Hydroxy-3-polyprenylbenzoate + Diphosphate (R05000, EC 2.5.1.39). Catalysed by 4-hydroxybenzoate polyprenyltransferase: MXMO3_02783.
(3) 4-Hydroxy-3-polyprenylbenzoate <=> 2-Polyprenylphenol. Reaction R04985. No gene is listed for this step.
(4) 2-Polyprenylphenol <=> 2-Polyprenyl-6-hydroxyphenol. 2-Polyprenylphenol + Prephenate + Acceptor <=> 2-Polyprenyl-6-hydroxyphenol + Phenylpyruvate + CO2 + Reduced acceptor (R13439, EC 1.97.1.15). Catalysed by 2-(all-trans-polyprenyl)phenol 6-hydroxylase (prephenate) UbiU: MXMO3_02214; 2-(all-trans-polyprenyl)phenol 6-hydroxylase (prephenate) UbiV: MXMO3_02215.
(5) 2-Polyprenyl-6-hydroxyphenol <=> 2-Polyprenyl-6-methoxyphenol. 2-Polyprenyl-6-hydroxyphenol + S-Adenosyl-L-methionine <=> 2-Polyprenyl-6-methoxyphenol + S-Adenosyl-L-homocysteine (R08769, EC 2.1.1.222). Catalysed by 2-polyprenyl-6-hydroxyphenyl methylase / 3-demethylubiquinone-9 3-methyltransferase: MXMO3_00614.
(6) 2-Polyprenyl-6-methoxyphenol <=> 2-Methoxy-6-all-trans-polyprenyl-1,4-benzoquinol. 2-Polyprenyl-6-methoxyphenol + Prephenate + Acceptor <=> 2-Methoxy-6-all-trans-polyprenyl-1,4-benzoquinol + Phenylpyruvate + CO2 + Reduced acceptor (R13440, EC 1.97.1.15). Catalysed by 2-(all-trans-polyprenyl)phenol 6-hydroxylase (prephenate) UbiU: MXMO3_02214; 2-(all-trans-polyprenyl)phenol 6-hydroxylase (prephenate) UbiV: MXMO3_02215.
(7) 2-Methoxy-6-all-trans-polyprenyl-1,4-benzoquinol <=> 5-Methoxy-2-methyl-3-(all-trans-polyprenyl)benzene-1,4-diol. S-Adenosyl-L-methionine + 2-Methoxy-6-all-trans-polyprenyl-1,4-benzoquinol <=> S-Adenosyl-L-homocysteine + 5-Methoxy-2-methyl-3-(all-trans-polyprenyl)benzene-1,4-diol (R09737, EC 2.1.1.201). Catalysed by demethylmenaquinone methyltransferase / 2-methoxy-6-polyprenyl-1,4-benzoquinol methylase: MXMO3_00183.
(8) 5-Methoxy-2-methyl-3-(all-trans-polyprenyl)benzene-1,4-diol <=> 3-Demethylubiquinol. 5-Methoxy-2-methyl-3-(all-trans-polyprenyl)benzene-1,4-diol + Prephenate + Acceptor <=> 3-Demethylubiquinol + Phenylpyruvate + CO2 + Reduced acceptor (R13441, EC 1.97.1.15). Catalysed by 2-(all-trans-polyprenyl)phenol 6-hydroxylase (prephenate) UbiU: MXMO3_02214; 2-(all-trans-polyprenyl)phenol 6-hydroxylase (prephenate) UbiV: MXMO3_02215.
(9) 3-Demethylubiquinol <=> Ubiquinol. S-Adenosyl-L-methionine + 3-Demethylubiquinol <=> S-Adenosyl-L-homocysteine + Ubiquinol (R12657, EC 2.1.1.64). Catalysed by 2-polyprenyl-6-hydroxyphenyl methylase / 3-demethylubiquinone-9 3-methyltransferase: MXMO3_00614.

Threonine biosynthesis, aspartate => homoserine => threonine (module M00018, partly present)
(1) L-Aspartate <=> 4-Phospho-L-aspartate. Reaction R00480 (MXMO3_00615), as in step 1 of module M00527.
(2) 4-Phospho-L-aspartate <=> L-Aspartate 4-semialdehyde. Reaction R02291 (MXMO3_00440), as in step 2 of module M00527.
(3) L-Aspartate 4-semialdehyde <=> L-Homoserine. L-Homoserine + NAD+ <=> L-Aspartate 4-semialdehyde + NADH + H+ (R01773, EC 1.1.1.3). Catalysed by homoserine dehydrogenase: MXMO3_02251. Alternatively: L-Homoserine + NADP+ <=> L-Aspartate 4-semialdehyde + NADPH + H+ (R01775, EC 1.1.1.3). Catalysed by homoserine dehydrogenase: MXMO3_02251.
(4) L-Homoserine <=> O-Phospho-L-homoserine. Reaction R01771. No gene is listed for this step.
(5) O-Phospho-L-homoserine <=> L-Threonine. O-Phospho-L-homoserine + H2O <=> L-Threonine + Orthophosphate (R01466, EC 4.2.3.1). Catalysed by threonine synthase: MXMO3_02769.

Ornithine-ammonia cycle (module M00978, partly present)
(1) Ammonia <=> L-Glutamine. ATP + L-Glutamate + Ammonia <=> ADP + Orthophosphate + L-Glutamine (R00253, EC 6.3.1.2). Catalysed by glutamine synthetase: MXMO3_01048, MXMO3_02022, MXMO3_02211, MXMO3_03674.
(2) L-Glutamine <=> Carbamoyl phosphate. 2 ATP + L-Glutamine + HCO3- + H2O <=> 2 ADP + Orthophosphate + L-Glutamate + Carbamoyl phosphate (R00575, EC 6.3.5.5). Catalysed by carbamoyl-phosphate synthase large subunit: MXMO3_01322; carbamoyl-phosphate synthase small subunit: MXMO3_01338.
(3) Carbamoyl phosphate <=> L-Citrulline. Carbamoyl phosphate + L-Ornithine <=> Orthophosphate + L-Citrulline (R01398, EC 2.1.3.3). Catalysed by ornithine carbamoyltransferase: MXMO3_03007.
(4) L-Citrulline <=> N-(L-Arginino)succinate. ATP + L-Citrulline + L-Aspartate <=> AMP + Diphosphate + N-(L-Arginino)succinate (R01954, EC 6.3.4.5). Catalysed by argininosuccinate synthase: MXMO3_00357.
(5) N-(L-Arginino)succinate <=> L-Arginine. N-(L-Arginino)succinate <=> Fumarate + L-Arginine (R01086, EC 4.3.2.1). Catalysed by argininosuccinate lyase: MXMO3_00514, MXMO3_03249.
(6) L-Arginine <=> CO2 + Ammonia. Reaction R13308. No gene is listed for this step.

Pantothenate biosynthesis, valine/L-aspartate => pantothenate (module M00119, partly present)
(1) L-Valine <=> 3-Methyl-2-oxobutanoic acid. Reaction R01214 (MXMO3_01278), as in step 5 of module M00019.
(2) 3-Methyl-2-oxobutanoic acid <=> 2-Dehydropantoate. 5,10-Methylenetetrahydrofolate + 3-Methyl-2-oxobutanoic acid + H2O <=> Tetrahydrofolate + 2-Dehydropantoate (R01226, EC 2.1.2.11). Catalysed by 3-methyl-2-oxobutanoate hydroxymethyltransferase: MXMO3_02591.
(3) 2-Dehydropantoate <=> (R)-Pantoate. Reaction R02472. No gene is listed for this step.
(4) New starting compound: L-Aspartate <=> beta-Alanine. Reaction R00489. No gene is listed for this step.
(5) (R)-Pantoate + beta-Alanine <=> Pantothenate. ATP + (R)-Pantoate + beta-Alanine <=> AMP + Diphosphate + Pantothenate (R02473, EC 6.3.2.1). Catalysed by pantoate--beta-alanine ligase: MXMO3_02592.

C10-C20 isoprenoid biosynthesis, bacteria (module M00364, partly present)
(1) Dimethylallyl diphosphate + Isopentenyl diphosphate <=> Geranyl diphosphate. Dimethylallyl diphosphate + Isopentenyl diphosphate <=> Diphosphate + Geranyl diphosphate (R01658, EC 2.5.1.1). Catalysed by farnesyl diphosphate synthase: MXMO3_00496.
(2) Geranyl diphosphate + Isopentenyl diphosphate <=> trans,trans-Farnesyl diphosphate. Geranyl diphosphate + Isopentenyl diphosphate <=> Diphosphate + trans,trans-Farnesyl diphosphate (R02003, EC 2.5.1.10). Catalysed by farnesyl diphosphate synthase: MXMO3_00496.
(3) trans,trans-Farnesyl diphosphate + Isopentenyl diphosphate <=> Geranylgeranyl diphosphate. Reaction R02061. No gene is listed for this step.

Further reactions
Geranylgeranyl diphosphate <=> Prephytoene diphosphate. 2 Geranylgeranyl diphosphate <=> Diphosphate + Prephytoene diphosphate (R02065, EC 2.5.1.32). Catalysed by 15-cis-phytoene synthase: MXMO3_02180.
Prephytoene diphosphate <=> 15-cis-Phytoene. Prephytoene diphosphate <=> Diphosphate + 15-cis-Phytoene (R04218, EC 2.5.1.32). Catalysed by 15-cis-phytoene synthase: MXMO3_02180.
Acetyl-CoA <=> Acetoacetyl-CoA. 2 Acetyl-CoA <=> CoA + Acetoacetyl-CoA (R00238, EC 2.3.1.9). Catalysed by acetyl-CoA C-acetyltransferase: MXMO3_00066, MXMO3_00087, MXMO3_00739.
(5S,6S)-6-Amino-5-hydroxycyclohexa-1,3-diene-1-carboxylate <=> (1R,6S)-6-Amino-5-oxocyclohex-2-ene-1-carboxylate (R09707, EC 5.3.3.17). Catalysed by trans-2,3-dihydro-3-hydroxyanthranilate isomerase: MXMO3_01481.
2-Phosphoglycolate <=> Glycolate. 2-Phosphoglycolate + H2O <=> Glycolate + Orthophosphate (R01334, EC 3.1.3.18). Catalysed by phosphoglycolate phosphatase: MXMO3_01890, MXMO3_03682.
Hydrogen peroxide <=> Oxygen. 2 Hydrogen peroxide <=> Oxygen + 2 H2O (R00009, EC 1.11.1.6). Catalysed by catalase: MXMO3_01410.
Glycine <=> L-Serine. 5,10-Methylenetetrahydrofolate + Glycine + H2O <=> Tetrahydrofolate + L-Serine (R00945, EC 2.1.2.1). Catalysed by glycine hydroxymethyltransferase: MXMO3_02285.
Hydroxypyruvate <=> D-Glycerate. D-Glycerate + NAD+ <=> Hydroxypyruvate + NADH + H+ (R01388, EC 1.1.1.26, 1.1.1.81). Catalysed by glyoxylate reductase: MXMO3_00198; glyoxylate/hydroxypyruvate reductase: MXMO3_03102.
Hydroxypyruvate <=> D-Glycerate. D-Glycerate + NADP+ <=> Hydroxypyruvate + NADPH + H+ (R01392, EC 1.1.1.79, 1.1.1.81). Catalysed by glyoxylate/hydroxypyruvate reductase: MXMO3_03102.
D-Glycerate <=> 3-Phospho-D-glycerate. ATP + D-Glycerate <=> ADP + 3-Phospho-D-glycerate (R01514, EC 2.7.1.31). Catalysed by D-glycerate 3-kinase: MXMO3_00644.
Glycine <=> Ammonia. Glycine + Tetrahydrofolate + NAD+ <=> 5,10-Methylenetetrahydrofolate + Ammonia + CO2 + NADH + H+ (R01221, EC 1.4.1.27). Catalysed by glycine cleavage system P protein (glycine dehydrogenase) subunit 1: MXMO3_02759; glycine cleavage system P protein (glycine dehydrogenase) subunit 2: MXMO3_02758; dihydrolipoyl dehydrogenase: MXMO3_00459, MXMO3_02099; glycine cleavage system T protein (aminomethyltransferase): MXMO3_02761; glycine cleavage system H protein: MXMO3_02760.
Demethylmenaquinol <=> Menaquinol. Demethylmenaquinol + S-Adenosyl-L-methionine <=> Menaquinol + S-Adenosyl-L-homocysteine (R09736, EC 2.1.1.163). Catalysed by demethylmenaquinone methyltransferase / 2-methoxy-6-polyprenyl-1,4-benzoquinol methylase: MXMO3_00183.
2-Polyprenyl-6-methoxyphenol <=> 2-Methoxy-6-all-trans-polyprenyl-1,4-benzoquinol. 2-Polyprenyl-6-methoxyphenol + Oxygen <=> 2-Methoxy-6-all-trans-polyprenyl-1,4-benzoquinol + H2O (R12658, EC 1.14.13.-). Catalysed by 2-octaprenyl-6-methoxyphenol hydroxylase: MXMO3_00314, MXMO3_02149.
D-Fructose 6-phosphate <=> D-Mannose 6-phosphate. D-Mannose 6-phosphate <=> D-Fructose 6-phosphate (R00772, EC 5.3.1.8). Catalysed by mannose-6-phosphate isomerase: MXMO3_03655.
D-Mannose 6-phosphate <=> D-Mannose 1-phosphate (R01818, EC 5.4.2.8). Catalysed by phosphomannomutase / phosphoglucomutase: MXMO3_00662.
D-Mannose 1-phosphate <=> GDP-mannose. GTP + D-Mannose 1-phosphate <=> Diphosphate + GDP-mannose (R00885, EC 2.7.7.13). Catalysed by mannose-1-phosphate guanylyltransferase: MXMO3_01620.
Glycine <=> 5-Aminolevulinate. Succinyl-CoA + Glycine <=> 5-Aminolevulinate + CoA + CO2 (R00830, EC 2.3.1.37). Catalysed by 5-aminolevulinate synthase: MXMO3_02908.
Anthranilate <=> Anthraniloyl-CoA. ATP + Anthranilate + CoA <=> AMP + Diphosphate + Anthraniloyl-CoA (R00982, EC 6.2.1.32). Catalysed by 2-aminobenzoate-CoA ligase: MXMO3_02966.
Anthraniloyl-CoA <=> 2-Methylquinolin-4-ol. Anthraniloyl-CoA + 2 Malonyl-CoA <=> 2-Methylquinolin-4-ol + 3 CO2 + 3 CoA (R12049, EC 2.3.1.-). Catalysed by acyl carrier protein: MXMO3_02453.
Indoleglycerol phosphate <=> Indole. Indoleglycerol phosphate <=> Indole + D-Glyceraldehyde 3-phosphate (R02340, EC 4.2.1.20). Catalysed by tryptophan synthase alpha chain: MXMO3_03417; tryptophan synthase beta chain: MXMO3_03416.
L-Methionine <=> S-Adenosyl-L-methionine. Orthophosphate + Diphosphate + S-Adenosyl-L-methionine <=> ATP + L-Methionine + H2O (R00177, EC 2.5.1.6). Catalysed by S-adenosylmethionine synthetase: MXMO3_00209.
L-Tryptophan <=> Tryptamine. L-Tryptophan <=> Tryptamine + CO2 (R00685, EC 4.1.1.105, 4.1.1.28). Catalysed by aromatic-L-amino-acid/L-tryptophan decarboxylase: MXMO3_00495.
Prephenate <=> Phenylpyruvate. Prephenate <=> Phenylpyruvate + H2O + CO2 (R01373, EC 4.2.1.51). Catalysed by prephenate dehydratase: MXMO3_03100.
Phenylpyruvate <=> L-Phenylalanine. L-Phenylalanine + 2-Oxoglutarate <=> Phenylpyruvate + L-Glutamate (R00694, EC 2.6.1.1, 2.6.1.9). Catalysed by aspartate aminotransferase: MXMO3_00144, MXMO3_01310; aspartate aminotransferase: MXMO3_02850; histidinol-phosphate aminotransferase: MXMO3_00503.
L-Arogenate <=> L-Tyrosine. L-Arogenate + NAD+ <=> L-Tyrosine + CO2 + NADH + H+ (R00732, EC 1.3.1.43). Catalysed by cyclohexadieny/prephenate dehydrogenase: MXMO3_00504.
L-Ornithine <=> D-Ornithine (R00672, EC 5.1.1.12). Catalysed by ornithine racemase: MXMO3_02730.
L-Arogenate <=> L-Phenylalanine. L-Arogenate <=> L-Phenylalanine + H2O + CO2 (R00691, EC 4.2.1.51). Catalysed by prephenate dehydratase: MXMO3_03100.
L-Glutamate + L-Cysteine => gamma-L-Glutamyl-L-cysteine. ATP + L-Glutamate + L-Cysteine <=> ADP + Orthophosphate + gamma-L-Glutamyl-L-cysteine (R00894, EC 6.3.2.2). Catalysed by glutamate---cysteine ligase: MXMO3_02781.
trans,trans-Farnesyl diphosphate <=> di-trans,poly-cis-Undecaprenyl diphosphate. trans,trans-Farnesyl diphosphate + 8 Isopentenyl diphosphate <=> di-trans,poly-cis-Undecaprenyl diphosphate + 8 Diphosphate (R06447, EC 2.5.1.31). Catalysed by undecaprenyl diphosphate synthase: MXMO3_02062.
trans,trans-Farnesyl diphosphate <=> all-trans-Octaprenyl diphosphate. trans,trans-Farnesyl diphosphate + 5 Isopentenyl diphosphate <=> all-trans-Octaprenyl diphosphate + 5 Diphosphate (R09248, EC 2.5.1.90). Catalysed by octaprenyl-diphosphate synthase: MXMO3_02717.
Acyl-carrier protein + Malonyl-CoA <=> Malonyl-[acyl-carrier protein]. Malonyl-CoA + Acyl-carrier protein <=> CoA + Malonyl-[acyl-carrier protein] (R01626, EC 2.3.1.39). Catalysed by [acyl-carrier-protein] S-malonyltransferase: MXMO3_02455.
